Cardiolipin Biosynthesis CL(i-13:0/14:0/a-17:0/i-20:0) (SMP0310621, PW316278)

Organism: Mus musculus
Category: Metabolite Pathway / Metabolic
Propagated by homology from PW233226

Reactions among these elements
1. Dihydroxyacetone phosphate + NADH => Glycerol 3-phosphate + NAD; catalyst: Glycerol-3-phosphate dehydrogenase [NAD(+)], cytoplasmic (Gpd1)
2. Isotridecanoyl-CoA + Glycerol 3-phosphate => Coenzyme A + LysoPA(i-13:0/0:0); catalyst: Glycerol-3-phosphate acyltransferase

Proteins
Glycerol-3-phosphate dehydrogenase [NAD(+)], cytoplasmic (Gpd1, P13707); Glycerol-3-phosphate dehydrogenase [NAD(+)], cytoplasmic (Gpd1, Q5DTS5); 1-Acyl-sn-glycerol-3-phosphate acyltransferase epsilon (Agpat5, Q9D1E8); 1-acyl-sn-glycerol-3-phosphate acyltransferase epsilon (Agpat5, Q8CGN6); Phosphatidate cytidylyltransferase 2 (Cds2, Q99L43); Phosphatidate cytidylyltransferase 2 (Cds2, Q6NSU1); CDP-diacylglycerol--glycerol-3-phosphate 3-phosphatidyltransferase, mitochondrial (Pgs1, Q8BHF7); CDP-diacylglycerol--glycerol-3-phosphate 3-phosphatidyltransferase, mitochondrial (Pgs1, Q8R4R7); Phosphatidylglycerophosphatase and protein-tyrosine phosphatase 1 (Ptpmt1, Q66GT5); Phosphatidylglycerophosphatase and protein-tyrosine phosphatase 1 (Ptpmt1, Q9D622); Glycerol-3-phosphate acyltransferase; Cardiolipin synthase

Genes in the diagram
Gpam, Crls1

Metabolites
CDP-DG(a-17:0/i-20:0); Coenzyme A; Cytidine monophosphate; Cytidine triphosphate; Dihydroxyacetone phosphate; Glycerol 3-phosphate; Hydrogen Ion; Isotridecanoyl-CoA; LysoPA(i-13:0/0:0); NAD; NADH; PG(16:0/16:0); Phosphate; Pyrophosphate; Tetradecanoyl-CoA ; Water

Description
Cardiolipin (CL) is an important component of the inner mitochondrial membrane where it constitutes about 20% of the total lipid composition. It is essential for the optimal function of numerous enzymes that are involved in mitochondrial energy metabolism (Wikipedia). Cardiolipin biosynthesis occurs mainly in the mitochondria, but there also exists an alternative synthesis route for CDP-diacylglycerol that takes place in the endoplasmic reticulum. This second route may supplement this pathway. All membrane-localized enzymes are coloured dark green in the image. First, dihydroxyacetone phosphate (or glycerone phosphate) from glycolysis is used by the cytosolic enzyme glycerol-3-phosphate dehydrogenase [NAD(+)] to synthesize sn-glycerol 3-phosphate. Second, the mitochondrial outer membrane enzyme glycerol-3-phosphate acyltransferase esterifies an acyl-group to the sn-1 position of sn-glycerol 3-phosphate to form 1-acyl-sn-glycerol 3-phosphate (lysophosphatidic acid or LPA). Third, the enzyme 1-acyl-sn-glycerol-3-phosphate acyltransferase converts LPA into phosphatidic acid (PA or 1,2-diacyl-sn-glycerol 3-phosphate) by esterifying an acyl-group to the sn-2 position of the glycerol backbone. PA is then transferred to the inner mitochondrial membrane to continue cardiolipin synthesis. Fourth, magnesium-dependent phosphatidate cytidylyltransferase catalyzes the conversion of PA into CDP-diacylglycerol. Fifth, CDP-diacylglycerol--glycerol-3-phosphate 3-phosphatidyltransferase synthesizes phosphatidylglycerophosphate (PGP). Sixth, phosphatidylglycerophosphatase and protein-tyrosine phosphatase dephosphorylates PGP to form phosphatidylglycerol (PG). Last, cardiolipin synthase catalyzes the synthesis of cardiolipin by transferring a phosphatidyl group from a second CDP-diacylglycerol to PG. It requires a divalent metal cation cofactor.

References
PMID 3027100, PMID 3755721, PMID 3015943, PMID 1721057, PMID 16682971, PMID 16141072